Squalene and cholesterol synthesis in Enterococcus faecium EnGen0318
Subsystem of AGORA2 Enterococcus faecium EnGen0318, a genome-scale metabolic model of Enterococcus faecium EnGen0318, version 2.01. It holds 7 reactions and 19 genes.

- Farnesyl diphosphate ⇌ alpha-Farnesene + Diphosphate in the cytosol. (2E,6E)-farnesyl-diphosphate diphosphate-lyase(alpha-farnesene-forming), encoded by UKI_RS16035 or aroC.
- 2 H+ + Hydroxymethylglutaryl-CoA + 2 NADH → CoA + (R)-mevalonate + 2 NAD+ in the cytosol. Hydroxymethylglutaryl CoA reductase (ir) (EC 1.1.1.88), encoded by UKI_RS0103890.
- ATP + (R)-mevalonate → (R)-5-phosphonatomevalonate(3-) + ADP + H+ in the cytosol. Mevalonate Kinase (ATP) Cytosol, encoded by (UKI_RS13455 or mvk) or (E6A31_RS12075 or UKI_RS0103270 or E6A31_RS03055 or WP_002305879.1 or UKI_RS06825 or UKI_RS14920 or UKI_RS10750).
- (R)-5-phosphonatomevalonate(3-) + ATP → (R)-5-Diphosphomevalonate + ADP in the cytosol. Phosphomevalonate Kinase, Cytosol, encoded by UKI_RS13445 or E6A31_RS01105.
- (R)-5-Diphosphomevalonate + ATP → ADP + CO2 + Isopentenyl diphosphate + phosphate in the cytosol. Diphosphomevalonate Decarboxylase, Cytosol, encoded by mvaD or UKI_RS13450.
- Isopentenyl diphosphate ⇌ Dimethylallyl diphosphate in the cytosol. Isopentenyl-Diphosphate D-Isomerase (EC 5.3.3.2), encoded by UKI_RS13440.
- CoA + H+ + Hydroxymethylglutaryl-CoA ⇌ Acetoacetyl-CoA + Acetyl-CoA + H2O in the cytosol. Hydroxymethylglutaryl CoA synthase (EC 2.3.3.10), encoded by UKI_RS18550 or E6A31_RS04970.